Transport [c, v] in Saccharomyces cerevisiae S288C
Subsystem of The Consensus Genome-Scale Metabolic Model of Yeast (hongzhonglu/digital_cell_course), a genome-scale metabolic model of Saccharomyces cerevisiae S288C. It holds 38 reactions and 9 genes.

1. glycogen vacuolar 'transport' via autophagy (r_1174)
   glycogen [cytoplasm] -> glycogen [vacuole]
   Evidence: PMID 11486014

2. L-aspartate transport (r_1188)
   H+ [vacuole] + L-asparagine [vacuole] -> H+ [cytoplasm] + L-asparagine [cytoplasm]
   Genes: AVT3 or AVT4
   Evidence: PMID 11274162

3. L-glutamine transport (r_1198)
   H+ [vacuole] + L-glutamine [vacuole] -> H+ [cytoplasm] + L-glutamine [cytoplasm]
   Genes: AVT3 or AVT4
   Evidence: PMID 11274162

4. L-isoleucine transport (r_1202)
   L-isoleucine [vacuole] <-> L-isoleucine [cytoplasm]
   Genes: ATG22
   Evidence: PMID 17021250

5. L-isoleucine transport (r_1204)
   H+ [vacuole] + L-isoleucine [vacuole] -> H+ [cytoplasm] + L-isoleucine [cytoplasm]
   Genes: AVT3 or AVT4
   Evidence: PMID 11274162

6. L-leucine transport, vacuoluar (r_1208)
   L-leucine [vacuole] <-> L-leucine [cytoplasm]
   Genes: ATG22
   Evidence: PMID 17021250

7. L-leucine transport, vacuoluar (r_1210)
   H+ [vacuole] + L-leucine [vacuole] -> H+ [cytoplasm] + L-leucine [cytoplasm]
   Genes: AVT3 or AVT4
   Evidence: PMID 11274162

8. L-tyrosine transport (r_1220)
   L-tyrosine [vacuole] <-> L-tyrosine [cytoplasm]
   Genes: ATG22
   Evidence: PMID 17021250

9. L-tyrosine transport (r_1222)
   H+ [vacuole] + L-tyrosine [vacuole] -> H+ [cytoplasm] + L-tyrosine [cytoplasm]
   Genes: AVT3 or AVT4
   Evidence: PMID 11274162

10. putrescine transport (r_1252)
   H+ [vacuole] + putrescine [cytoplasm] <-> H+ [cytoplasm] + putrescine [vacuole]
   Genes: TPO1 or TPO4
   Evidence: PMID 11171066

11. spermidine transport (r_1261)
   H+ [vacuole] + spermidine [cytoplasm] <-> H+ [cytoplasm] + spermidine [vacuole]
   Genes: TPO1 or TPO4
   Evidence: PMID 11171066

12. spermine transport (r_1263)
   H+ [vacuole] + spermine [cytoplasm] <-> H+ [cytoplasm] + spermine [vacuole]
   Genes: TPO2 or TPO1 or TPO4 or TPO3
   Evidence: PMID 11171066

13. glucose transport, vacuolar (r_1805)
   D-glucose [cytoplasm] <-> D-glucose [vacuole]
   Genes: VVS1

14. H+ diffusion (r_1831)
   H+ [cytoplasm] <-> H+ [vacuole]

15. trehalose vacuolar transport (r_2080)
   trehalose [cytoplasm] <-> trehalose [vacuole]

16. water diffusion (r_2099)
   H2O [cytoplasm] <-> H2O [vacuole]

17. Vacuolar cation-chloride cotransporter 1 (Vacuolar homolog of CCC family protein 1) (r_4167), EC 3.6.3.7
   sodium [vacuole] + potassium [vacuole] + chloride [vacuole] <-> potassium [cytoplasm] + sodium [cytoplasm] + chloride [cytoplasm]
   Genes: VHC1
   Note: added after new annotation (PR #142)

18. Probable metabolite transport protein YBR241C (r_4168)
   D-fructose [cytoplasm] <-> D-fructose [vacuole]
   Genes: VVS1
   Note: added after new annotation (PR #142)

19. Probable metabolite transport protein YBR241C (r_4169)
   D-galactose [cytoplasm] <-> D-galactose [vacuole]
   Genes: VVS1
   Note: added after new annotation (PR #142)

20. L-alanyl-L-glutamate transport in via proton symport (r_4399)
   H+ [cytoplasm] + Ala-Glu [cytoplasm] <-> H+ [vacuole] + Ala-Glu [vacuole]
   Note: added after the Biolog update (PR #149); rhea:35131;Ala-Glu_N Source

21. Ala-Thr transport via proton symport (r_4401)
   H+ [cytoplasm] + Ala-Thr [cytoplasm] <-> H+ [vacuole] + Ala-Thr [vacuole]
   Note: added after the Biolog update (PR #149); Ala-Thr_N Source

22. Gly-Met transport via proton symport (r_4423)
   H+ [cytoplasm] + Gly-Met [cytoplasm] <-> H+ [vacuole] + Gly-Met [vacuole]
   Note: added after the Biolog update (PR #149); seed:rxn12552;Gly-Met_N Source

23. Gly-Gln transport via proton symport (r_4425)
   H+ [cytoplasm] + Gly-Gln [cytoplasm] <-> H+ [vacuole] + Gly-Gln [vacuole]
   Note: added after the Biolog update (PR #149); seed:rxn12555;Gly-Gln_N Source

24. Ala-Gln transport via proton symport (r_4426)
   H+ [cytoplasm] + Ala-Gln [cytoplasm] <-> H+ [vacuole] + Ala-Gln [vacuole]
   Note: added after the Biolog update (PR #149); seed:rxn12568;Ala-Gln_N Source

25. Ala-His transport via proton symport (r_4430)
   H+ [cytoplasm] + Ala-His [cytoplasm] <-> H+ [vacuole] + Ala-His [vacuole]
   Note: added after the Biolog update (PR #149); seed:rxn12594;Ala-His_N Source

26. ala-L-asp-L transport via proton symport (r_4431)
   H+ [cytoplasm] + Ala-Asp [cytoplasm] <-> H+ [vacuole] + Ala-Asp [vacuole]
   Note: added after the Biolog update (PR #149); seed:rxn12628;Ala-Asp_N Source

27. Gly-Glu transport via proton symport (cytosol to vacuole) (r_4438)
   H+ [cytoplasm] + Gly-Glu [cytoplasm] <-> H+ [vacuole] + Gly-Glu [vacuole]
   Note: added after the Biolog update (PR #149); Gly-Glu_N Source

28. L-methionine transport, vacuoluar (r_4440)
   L-methionine [cytoplasm] <-> L-methionine [vacuole]
   Note: added after the Biolog update (PR #149); L-methionine_N Source

29. L-threonine transport, vacuoluar (r_4441)
   L-threonine [cytoplasm] <-> L-threonine [vacuole]
   Note: added after the Biolog update (PR #149); L-threonine_N Source

30. Met-Ala transport via proton symport (cytosol to vacuole) (r_4449)
   H+ [cytoplasm] + Met-Ala [cytoplasm] <-> H+ [vacuole] + Met-Ala [vacuole]
   Note: added after the Biolog update (PR #149); Met-Ala_N Source

31. Ala-Leu transport via proton symport (cytosol to vacuole) (r_4472)
   H+ [cytoplasm] + Ala-Leu [cytoplasm] <-> H+ [vacuole] + Ala-Leu [vacuole]
   Note: added after the Biolog update (PR #149); Ala-Leu_N Source

32. L-alanylglycine transport via proton antiport (r_4474)
   H+ [cytoplasm] + Ala-Gly [cytoplasm] <-> H+ [vacuole] + Ala-Gly [vacuole]
   Note: added after the Biolog update (PR #149); seed:rxn12625;Ala-Gly_N Source

33. Gly-Asn transport via proton symport (r_4479)
   H+ [cytoplasm] + Gly-Asn [cytoplasm] <-> H+ [vacuole] + Gly-Asn [vacuole]
   Note: added after the Biolog update (PR #149); Gly-Asn_N Source

34. L-alanine transport in via proton symport (r_4482)
   H+ [cytoplasm] + L-alanine [cytoplasm] <-> H+ [vacuole] + L-alanine [vacuole]
   Note: added after the Biolog update (PR #149); rhea:29443;L-alanine_N Source

35. Glycine transport (vacuole) (r_4483)
   H+ [cytoplasm] + L-glycine [cytoplasm] <-> H+ [vacuole] + L-glycine [vacuole]
   Note: added after the Biolog update (PR #149); rhea:28899;L-glycine_N Source

36. ATP transport (r_4619), EC 2.7.4.6
   ATP [cytoplasm] + ADP [vacuole] <-> ADP [cytoplasm] + ATP [vacuole]
   Note: added after Gapfilling (PR #185); rhea:34999; unknown transporter

37. D-mannose 6-phosphate transport (r_4620)
   D-mannose 6-phosphate [cytoplasm] <-> D-mannose 6-phosphate [vacuole]
   Note: added after Gapfilling (PR #185); seed:rxn08880; unknown transporter

38. polyphosphate transport, v-c (r_4744)
   H+ [vacuole] + polyphosphate [vacuole] <-> H+ [cytoplasm] + polyphosphate [cytoplasm]
   Note: Volatile esters and polyphosphate curation (PR #337)

Genes: AVT3, AVT4, ATG22, TPO1, TPO4, TPO2, TPO3, VVS1, VHC1